Oxidative Phosphorylation in Nitrospira moscoviensis
Subsystem of KBase model GCF_001273775.1, a genome-scale metabolic model of Nitrospira moscoviensis. It holds 10 reactions and 34 genes.
The model file names no subsystems; reactions are grouped by the subsystem or pathway that their identifiers have in BiGG, VMH, KEGG or MetaCyc, so a group may be only a fragment of its pathway.

- 2 H+ [cytosol] + H2 [cytosol] + Ubiquinone-8 [cytosol] => 2 H+ [extracellular space] + Ubiquinol-8 [cytosol]. hydrogenase (ubiquinone-8: 2 protons) (EC 1.18.99.1), encoded by (NITMOv2_RS07510 and NITMOv2_RS07505) or (NITMOv2_RS17245 and NITMOv2_RS17240 and NITMOv2_RS17260 and NITMOv2_RS11960 and NITMOv2_RS17265).
- FADH2 + Ubiquinone-8 => FAD + H+ + Ubiquinol-8 in the cytosol. succinate dehyrdogenase, encoded by NITMOv2_RS21355 and NITMOv2_RS21350 and NITMOv2_RS03215.
- NADH + H+ + 2-Demethylmenaquinone 8 => NAD + 2-Demethylmenaquinol 8 in the cytosol. quinone reductase (EC 1.6.5.2, 1.6.5.3), encoded by NITMOv2_RS07840 or (NITMOv2_RS14900 and NITMOv2_RS13850 and NITMOv2_RS22245).
- NADH [cytosol] + NADP [cytosol] + 2 H+ [extracellular space] <=> NAD [cytosol] + NADPH [cytosol] + 2 H+ [cytosol]. NAD(P) transhydrogenase (EC 1.6.1.1), encoded by NITMOv2_RS14845 and NITMOv2_RS05045 and NITMOv2_RS13755.
- 2 H+ [cytosol] + Nitrate [cytosol] + Ubiquinol-8 [cytosol] => H2O [cytosol] + 2 H+ [extracellular space] + Nitrite [cytosol] + Ubiquinone-8 [cytosol]. Nitrate reductase (Ubiquinol-8) (EC 1.7.99.4), encoded by NITMOv2_RS13115 or (NITMOv2_RS20860 and NITMOv2_RS20845 and NITMOv2_RS20855 and NITMOv2_RS18530 and NITMOv2_RS18510 and NITMOv2_RS18535 and NITMOv2_RS18515 and NITMOv2_RS20840 and NITMOv2_RS01130 and NITMOv2_RS01125) or NITMOv2_RS03435.
- 2 H+ [cytosol] + Nitrate [cytosol] + Menaquinol 8 [cytosol] <=> H2O [cytosol] + 2 H+ [extracellular space] + Nitrite [cytosol] + Menaquinone 8 [cytosol]. Nitrate reductase (Menaquinol-8), encoded by NITMOv2_RS13115 or (NITMOv2_RS20845 and NITMOv2_RS20860 and NITMOv2_RS20855 and NITMOv2_RS18530 and NITMOv2_RS18510 and NITMOv2_RS18535 and NITMOv2_RS18515 and NITMOv2_RS20840 and NITMOv2_RS01130 and NITMOv2_RS01125) or NITMOv2_RS03435.
- NADH + H+ + Menaquinone 8 => NAD + Menaquinol 8 in the cytosol. NADH dehydrogenase (menaquinone-8 & 0 protons) (EC 1.6.5.3), encoded by NITMOv2_RS07840 or (NITMOv2_RS14900 and NITMOv2_RS13850 and NITMOv2_RS22245).
- 0.5 O2 [cytosol] + 2 H+ [cytosol] + Menaquinol 8 [cytosol] => H2O [cytosol] + 2 H+ [extracellular space] + Menaquinone 8 [cytosol]. cytochrome oxidase bd (menaquinol-8: 2 protons), encoded by (NITMOv2_RS03410 and NITMOv2_RS18175) or NITMOv2_RS11960 or (NITMOv2_RS11965 and NITMOv2_RS13760) or NITMOv2_RS21360.
- 2 H+ [cytosol] + H2 [cytosol] + Menaquinone 8 [cytosol] => 2 H+ [extracellular space] + Menaquinol 8 [cytosol]. Hydrogenase (menaquinone8: 2 protons) (EC 1.18.99.1), encoded by NITMOv2_RS07510 and NITMOv2_RS07505.
- 2 H+ [cytosol] + H2 [cytosol] + 2-Demethylmenaquinone 8 [cytosol] => 2 H+ [extracellular space] + 2-Demethylmenaquinol 8 [cytosol]. Hydrogenase (Demethylmenaquinone-8: 2 protons) (EC 1.18.99.1), encoded by NITMOv2_RS07510 and NITMOv2_RS07505.